Pentose and glucuronate interconversions in Bacillus thuringiensis serovar konkukian str 97 27
Subsystem of AGORA2 Bacillus thuringiensis serovar konkukian str 97 27, a genome-scale metabolic model of Bacillus thuringiensis serovar konkukian str 97 27, version 2.01. It holds 3 reactions and 5 genes.

1. L-arabinitol:NADP oxidoreductase, EC 1.1.1.21
   L-arabinitol + Nicotinamide adenine dinucleotide phosphate ⇌ L-arabinose + proton + Nicotinamide adenine dinucleotide phosphate - reduced  (cytosol)
   Genes: BT9727_4772 or BT9727_0184 or BT9727_3174 or BT9727_3839
   MetaNetX MNXR757

2. L-ribulose-5-phosphate 3-epimerase, EC 5.1.3.22, 5.-.-.-
   L-Ribulose 5-phosphate ⇌ L-Xylulose 5-phosphate  (cytosol)
   Genes: 281309.8.3839_38.peg
   MetaNetX MNXR5347

3. UDPglucoseNAD+ oxidoreductase, EC 1.1.1.22
   Water + 2 Nicotinamide adenine dinucleotide + UDPglucose ⇌ 3 proton + 2 Nicotinamide adenine dinucleotide - reduced + UDP-D-glucuronate  (cytosol)
   MetaNetX MNXR70030

Genes: BT9727_4772, BT9727_0184, BT9727_3174, BT9727_3839, 281309.8.3839_38.peg